KBase model GCF_000014785.1: Reactions with no subsystem (part 1 of 2)
Organism: Alkalilimnicola ehrlichii MLHE-1
210 reactions and 187 genes.

- ATP + CoA + fa6 → PPi + AMP + fa6coa in the cytosol. FACOAL160(ISO) (EC 6.2.1.3), encoded by MLG_RS12585 and MLG_RS10785 and MLG_RS14110 and MLG_RS00615 and MLG_RS08180 and MLG_RS08060.
- fa6coa + 1-isohexadecanoyl-sn-glycerol 3-phosphate → CoA + H+ + 1,2-diisohexadecanoyl-sn-glycerol 3-phosphate in the cytosol. isohexadecanoyl-1-acylglycerol-3-phosphate O-acyltransferase (EC 2.3.1.51), encoded by MLG_RS00055.
- CTP + 1,2-diisohexadecanoyl-sn-glycerol 3-phosphate ⇌ PPi + H+ + CDP-1,2-diisohexadecanoylglycerol in the cytosol. isohexadecanoyl-phosphatidate cytidylyltransferase (EC 2.7.7.41), encoded by MLG_RS09445.
- L-Serine + CDP-1,2-diisohexadecanoylglycerol → CMP + 2 H+ + Diisohexadecanoylphosphatidylserine in the cytosol. isohexadecanoyl-CDPdiacylglycerol-serine O-phosphatidyltransferase (EC 2.7.8.8), encoded by MLG_RS02810.
- 2 H+ + Diisohexadecanoylphosphatidylserine ⇌ CO2 + Diisohexadecanoylphosphatidylethanolamine in the cytosol. isohexadecanoyl-phosphatidylserine decarboxylase (EC 4.1.1.65), encoded by MLG_RS04450.
- Glycerol-3-phosphate + CDP-1,2-diisohexadecanoylglycerol ⇌ CMP + Diisohexadecanoylphosphatidylglycerophosphate in the cytosol. isohexadecanoyl-CDPdiacylglycerol:sn-glycerol-3-phosphate 3-phosphatidyltransferase (EC 2.7.8.5), encoded by MLG_RS06955.
- H2O + Diisohexadecanoylphosphatidylglycerophosphate → Phosphate + H+ + Diisohexadecanoylphosphatidylglycerol in the cytosol. isohexadecanoyl-Phosphatidylglycerophosphate phosphohydrolase (EC 3.1.3.27), encoded by MLG_RS01960.
- 2 Diisohexadecanoylphosphatidylglycerol ⇌ Glycerol + Isohexadecanoylcardiolipin (B. subtilis) in the cytosol. isohexadecanoyl-cardiolipin synthase, encoded by MLG_RS01545.
- 2 Phosphatidylglycerol dioctadecanoyl ⇌ Glycerol + Stearoylcardiolipin (B. subtilis) in the cytosol. stearoyl-cardiolipin synthase, encoded by MLG_RS01545.
- 2 Diisoheptadecanoylphosphatidylglycerol ⇌ Glycerol + Isoheptadecanoylcardiolipin (B. subtilis) in the cytosol. isoheptadecanoyl-cardiolipin synthase, encoded by MLG_RS01545.
- 2 Dianteisoheptadecanoylphosphatidylglycerol ⇌ Glycerol + Anteisoheptadecanoylcardiolipin (B. subtilis) in the cytosol. anteisoheptadecanoyl-cardiolipin synthase, encoded by MLG_RS01545.
- 2 Phosphatidylglycerol ditetradecanoyl ⇌ Glycerol + Myristoylcardiolipin (B. subtilis) in the cytosol. myristoyl-cardiolipin synthase, encoded by MLG_RS01545.
- 2 Diisopentadecanoylphosphatidylglycerol ⇌ Glycerol + Isopentadecanoylcardiolipin (B. subtilis) in the cytosol. isopentadecanoyl-cardiolipin synthase, encoded by MLG_RS01545.
- 2 Phosphatidylglycerol dihexadecanoyl ⇌ Glycerol + Palmitoylcardiolipin (B. subtilis) in the cytosol. palmitoyl-cardiolipin synthase, encoded by MLG_RS01545.
- 2 Diisotetradecanoylphosphatidylglycerol ⇌ Glycerol + Isotetradecanoylcardiolipin (B. subtilis) in the cytosol. isotetradecanoyl-cardiolipin synthase, encoded by MLG_RS01545.
- 2 Dianteisopentadecanoylphosphatidylglycerol ⇌ Glycerol + Anteisopentadecanoylcardiolipin (B. subtilis) in the cytosol. anteisopentadecanoyl-cardiolipin synthase, encoded by MLG_RS01545.
- 35.5403 H2O + 40.1102 ATP + 0.00309647 NAD + 0.00309647 NADP + 0.00309647 CoA + 0.00309647 FAD + 0.00309647 Pyridoxal phosphate + 0.00309647 S-Adenosyl-L-methionine + 0.219088 L-Glutamate + 0.00309647 Heme + 0.00309647 Mn2+ + 0.50987 Glycine + 0.00309647 Zn2+ + 0.427934 L-Alanine + 0.135407 GTP + 0.285438 L-Lysine + 0.200831 L-Aspartate + 0.00309647 GSH + 0.00309647 Sulfate + 0.246697 L-Arginine + 0.0841036 CTP + 0.219088 L-Glutamine + 0.179456 L-Serine + 0.00309647 TPP + 0.00309647 Cu2+ + 0.127801 L-Methionine + 0.0908319 UTP + 0.00309647 Ca2+ + 0.0472019 L-Tryptophan + 0.154519 L-Phenylalanine + 0.120677 L-Tyrosine + 0.0761465 L-Cysteine + 0.00309647 Tetrahydrofolate + 0.00309647 Cl- + 0.375389 L-Leucine + 0.0104116 dATP + 0.00309647 Putrescine + 0.0792636 L-Histidine + 0.184355 L-Proline + 0.200831 L-Asparagine + 0.00309647 Co2+ + 0.352233 L-Valine + 0.211073 L-Threonine + 0.00309647 Calomide + 0.00309647 10-Formyltetrahydrofolate + 0.00309647 K+ + 0.00309647 Riboflavin + 0.021624 dGTP + 0.00309647 Mg + 0.00309647 Spermidine + 0.241799 L-Isoleucine + 0.00309647 5-Methyltetrahydrofolate + 0.021624 dCTP + 0.0104116 TTP + 0.00309647 Siroheme + 0.0250106 Bactoprenyl diphosphate + 0.00309647 Fe2+ + 0.00309647 fe3 + 0.00309647 ACP + 0.00309647 2-Demethylmenaquinone 8 + 0.0250106 core oligosaccharide lipid A + 0.00309647 Menaquinone 8 + 0.010648 phosphatidylethanolamine dioctadecanoyl + 0.010648 Phosphatidylglycerol dioctadecanoyl + 0.00309647 Ubiquinone-8 + 0.0250106 Peptidoglycan polymer (n subunits) + 0.010648 Diisoheptadecanoylphosphatidylethanolamine + 0.010648 Dianteisoheptadecanoylphosphatidylethanolamine + 0.010648 Diisoheptadecanoylphosphatidylglycerol + 0.010648 Dianteisoheptadecanoylphosphatidylglycerol + 0.010648 Stearoylcardiolipin (B. subtilis) + 0.010648 Isoheptadecanoylcardiolipin (B. subtilis) + 0.010648 Anteisoheptadecanoylcardiolipin (B. subtilis) + Protein biosynthesis + DNA replication + RNA transcription → 40 ADP + 39.9969 Phosphate + 0.484589 PPi + 40 H+ + 0.00309647 Dimethylbenzimidazole + 0.00309647 Cobinamide + Biomass + 0.00309647 apo-ACP + 0.0250106 Peptidoglycan polymer (n-1 subunits) in the cytosol. GramNegativeBiomass auto biomass, no gene assigned.
- Undecaprenyl-diphospho-N-acetylmuramoyl--N-acetylglucosamine-L-ala-D-glu-meso-2-6-diaminopimeloyl-D-ala-D-ala + Peptidoglycan polymer (n-1 subunits) ⇌ Bactoprenyl diphosphate + Peptidoglycan polymer (n subunits) in the cytosol. Peptidoglycan subunit synthesis, encoded by MLG_RS13930 and MLG_RS05890.
- Glycerol-3-phosphate + fa6coa → CoA + 1-isohexadecanoyl-sn-glycerol 3-phosphate in the cytosol. isohexadecanoyl-glycerol-3-phosphate O-acyltransferase (EC 2.3.1.15), encoded by MLG_RS12750 and MLG_RS07270.
- CoA + 2 H+ + 14-methyl-pentadecanoyl-ACP ⇌ fa6coa + ACP in the cytosol. 14-methyl-pentadecanoyl-ACP:[acyl-carrier-protein] transferase (EC 2.3.1.0), encoded by MLG_RS07260.
- CoA + Myristoyl-ACP ⇌ Myristoyl-CoA + ACP in the cytosol. [Acyl-carrier-protein] acetyltransferase, encoded by MLG_RS07260.
- Glycerol-3-phosphate + Myristoyl-CoA → CoA + 1-tetradecanoyl-sn-glycerol 3-phosphate in the cytosol. myristoyl-glycerol-3-phosphate O-acyltransferase (EC 2.3.1.15), encoded by MLG_RS12750 and MLG_RS07270.
- H+ + Myristoyl-CoA + 1-tetradecanoyl-sn-glycerol 3-phosphate → CoA + 1,2-ditetradecanoyl-sn-glycerol 3-phosphate in the cytosol. myristoyl-1-acylglycerol-3-phosphate O-acyltransferase (EC 2.3.1.51), encoded by MLG_RS00055.
- CoA + H+ + Octodecanoyl-ACP ⇌ strcoa + ACP in the cytosol. stearyl-ACP:[acyl-carrier-protein] transferase (EC 2.3.1.3), encoded by MLG_RS07260.
- H+ + strcoa + 1-octadecanoyl-sn-glycerol 3-phosphate → CoA + 1,2-dioctadecanoyl-sn-glycerol 3-phosphate in the cytosol. stearoyl-1-acylglycerol-3-phosphate O-acyltransferase (EC 2.3.1.51), encoded by MLG_RS00055.
- CoA + 2 H+ + 13-methyl-tetra-decanoyl-ACP ⇌ fa3coa + ACP in the cytosol. 13-methyl-tetra-decanoyl-ACP:[acyl-carrier-protein] transferase (EC 2.3.1.0), encoded by MLG_RS07260.
- Glycerol-3-phosphate + fa3coa → CoA + 1-isopentadecanoyl-sn-glycerol 3-phosphate in the cytosol. isopentadecanoyl-glycerol-3-phosphate O-acyltransferase (EC 2.3.1.15), encoded by MLG_RS12750 and MLG_RS07270.
- fa3coa + 1-isopentadecanoyl-sn-glycerol 3-phosphate → CoA + H+ + 1,2-diisopentadecanoyl-sn-glycerol 3-phosphate in the cytosol. isopentadecanoyl-1-acylglycerol-3-phosphate O-acyltransferase (EC 2.3.1.51), encoded by MLG_RS00055.
- CTP + 1,2-diisopentadecanoyl-sn-glycerol 3-phosphate ⇌ PPi + H+ + CDP-1,2-diisopentadecanoylglycerol in the cytosol. isopentadecanoyl-phosphatidate cytidylyltransferase (EC 2.7.7.41), encoded by MLG_RS09445.
- Glycerol-3-phosphate + CDP-1,2-diisopentadecanoylglycerol ⇌ CMP + Diisopentadecanoylphosphatidylglycerophosphate in the cytosol. isopentadecanoyl-CDPdiacylglycerol:sn-glycerol-3-phosphate 3-phosphatidyltransferase (EC 2.7.8.5), encoded by MLG_RS06955.
- H2O + Diisopentadecanoylphosphatidylglycerophosphate → Phosphate + H+ + Diisopentadecanoylphosphatidylglycerol in the cytosol. isopentadecanoyl-Phosphatidylglycerophosphate phosphohydrolase (EC 3.1.3.27), encoded by MLG_RS01960.
- L-Serine + CDP-1,2-diisopentadecanoylglycerol → CMP + 2 H+ + Diisopentadecanoylphosphatidylserine in the cytosol. isopentadecanoyl-CDPdiacylglycerol-serine O-phosphatidyltransferase (EC 2.7.8.8), encoded by MLG_RS02810.
- 2 H+ + Diisopentadecanoylphosphatidylserine ⇌ CO2 + Diisopentadecanoylphosphatidylethanolamine in the cytosol. isopentadecanoyl-phosphatidylserine decarboxylase (EC 4.1.1.65), encoded by MLG_RS04450.
- 2-Methylbutyryl-CoA + ACP ⇌ CoA + H+ + 2-methylbutyryl-ACP in the cytosol. 2-methylbutanoyl-CoA:[acyl-carrier-protein] transferase (EC 2.3.1.0), encoded by MLG_RS07260.
- Malonyl-acyl-carrierprotein- + 2-methylbutyryl-ACP → CO2 + ACP + 4-methyl-3-oxo-hexanoyl-ACP in the cytosol. 4-methyl-3-oxo-hexanoyl-ACP:malonyl-[acyl-carrier-protein] C-acyltransferase (decarboxylating) (EC 2.3.1.0), encoded by MLG_RS07265 and MLG_RS07245.
- Isobutyryl-CoA + ACP ⇌ CoA + H+ + isobutyryl-ACP in the cytosol. 2-methylpropionyl-CoA:[acyl-carrier-protein] transferase (EC 2.3.1.0), encoded by MLG_RS07260.
- Malonyl-acyl-carrierprotein- + isobutyryl-ACP → CO2 + ACP + 4-methyl-3-oxo-pentanoyl-ACP in the cytosol. 2-methylpropionyl-ACP:malonyl-[acyl-carrier-protein] C-acyltransferase (decarboxylating) (EC 2.3.1.0), encoded by MLG_RS07265 and MLG_RS07245.
- CoA + 2 H+ + 14-methyl-hexa-decanoyl-ACP ⇌ fa12coa + ACP in the cytosol. 14-methyl-hexa-decanoyl-ACP:[acyl-carrier-protein] transferase (EC 2.3.1.0), encoded by MLG_RS07260.
- fa12coa + 1-anteisoheptadecanoyl-sn-glycerol 3-phosphate → CoA + H+ + 1,2-dianteisoheptadecanoyl-sn-glycerol 3-phosphate in the cytosol. anteisoheptadecanoyl-1-acylglycerol-3-phosphate O-acyltransferase (EC 2.3.1.51), encoded by MLG_RS00055.
- CTP + 1,2-dianteisoheptadecanoyl-sn-glycerol 3-phosphate ⇌ PPi + H+ + CDP-1,2-dianteisoheptadecanoylglycerol in the cytosol. anteisoheptadecanoyl-phosphatidate cytidylyltransferase (EC 2.7.7.41), encoded by MLG_RS09445.
- L-Serine + CDP-1,2-dianteisoheptadecanoylglycerol → CMP + 2 H+ + Dianteisoheptadecanoylphosphatidylserine in the cytosol. anteisoheptadecanoyl-CDPdiacylglycerol-serine O-phosphatidyltransferase (EC 2.7.8.8), encoded by MLG_RS02810.
- 2 H+ + Dianteisoheptadecanoylphosphatidylserine ⇌ CO2 + Dianteisoheptadecanoylphosphatidylethanolamine in the cytosol. anteisoheptadecanoyl-phosphatidylserine decarboxylase (EC 4.1.1.65), encoded by MLG_RS04450.
- Glycerol-3-phosphate + CDP-1,2-dianteisoheptadecanoylglycerol ⇌ CMP + Dianteisoheptadecanoylphosphatidylglycerophosphate in the cytosol. anteisoheptadecanoyl-CDPdiacylglycerol:sn-glycerol-3-phosphate 3-phosphatidyltransferase (EC 2.7.8.5), encoded by MLG_RS06955.
- H2O + Dianteisoheptadecanoylphosphatidylglycerophosphate → Phosphate + H+ + Dianteisoheptadecanoylphosphatidylglycerol in the cytosol. anteisoheptadecanoyl-Phosphatidylglycerophosphate phosphohydrolase (EC 3.1.3.27), encoded by MLG_RS01960.
- Glycerol-3-phosphate + fa12coa → CoA + 1-anteisoheptadecanoyl-sn-glycerol 3-phosphate in the cytosol. anteisoheptadecanoyl-glycerol-3-phosphate O-acyltransferase (EC 2.3.1.15), encoded by MLG_RS12750 and MLG_RS07270.
- CoA + 2 H+ + 12-methyl-tetra-decanoyl-ACP ⇌ fa4coa + ACP in the cytosol. 12-methyl-tetra-decanoyl-ACP:[acyl-carrier-protein] transferase (EC 2.3.1.0), encoded by MLG_RS07260.
- Glycerol-3-phosphate + fa4coa → CoA + 1-anteisopentadecanoyl-sn-glycerol 3-phosphate in the cytosol. anteisopentadecanoyl-glycerol-3-phosphate O-acyltransferase (EC 2.3.1.15), encoded by MLG_RS12750 and MLG_RS07270.
- fa4coa + 1-anteisopentadecanoyl-sn-glycerol 3-phosphate → CoA + H+ + 1,2-dianteisopentadecanoyl-sn-glycerol 3-phosphate in the cytosol. anteisopentadecanoyl-1-acylglycerol-3-phosphate O-acyltransferase (EC 2.3.1.51), encoded by MLG_RS00055.
- CTP + 1,2-dianteisopentadecanoyl-sn-glycerol 3-phosphate ⇌ PPi + H+ + CDP-1,2-dianteisopentadecanoylglycerol in the cytosol. anteisopentadecanoyl-phosphatidate cytidylyltransferase (EC 2.7.7.41), encoded by MLG_RS09445.
- L-Serine + CDP-1,2-dianteisopentadecanoylglycerol → CMP + 2 H+ + Dianteisopentadecanoylphosphatidylserine in the cytosol. anteisopentadecanoyl-CDPdiacylglycerol-serine O-phosphatidyltransferase (EC 2.7.8.8), encoded by MLG_RS02810.
- 2 H+ + Dianteisopentadecanoylphosphatidylserine ⇌ CO2 + Dianteisopentadecanoylphosphatidylethanolamine in the cytosol. anteisopentadecanoyl-phosphatidylserine decarboxylase (EC 4.1.1.65), encoded by MLG_RS04450.
- Glycerol-3-phosphate + CDP-1,2-dianteisopentadecanoylglycerol ⇌ CMP + Dianteisopentadecanoylphosphatidylglycerophosphate in the cytosol. anteisopentadecanoyl-CDPdiacylglycerol:sn-glycerol-3-phosphate 3-phosphatidyltransferase (EC 2.7.8.5), encoded by MLG_RS06955.
- H2O + Dianteisopentadecanoylphosphatidylglycerophosphate → Phosphate + H+ + Dianteisopentadecanoylphosphatidylglycerol in the cytosol. anteisopentadecanoyl-Phosphatidylglycerophosphate phosphohydrolase (EC 3.1.3.27), encoded by MLG_RS01960.
- CoA + 2 H+ + 12-methyl-tridecanoyl-ACP ⇌ fa1coa + ACP in the cytosol. 12-methyl-tridecanoyl-ACP:[acyl-carrier-protein] transferase (EC 2.3.1.0), encoded by MLG_RS07260.
- fa1coa + 1-isotetradecanoyl-sn-glycerol 3-phosphate → CoA + H+ + 1,2-diisotetradecanoyl-sn-glycerol 3-phosphate in the cytosol. isotetradecanoyl-1-acylglycerol-3-phosphate O-acyltransferase (EC 2.3.1.51), encoded by MLG_RS00055.
- CTP + 1,2-diisotetradecanoyl-sn-glycerol 3-phosphate ⇌ PPi + H+ + CDP-1,2-diisotetradecanoylglycerol in the cytosol. isotetradecanoyl-phosphatidate cytidylyltransferase (EC 2.7.7.41), encoded by MLG_RS09445.
- L-Serine + CDP-1,2-diisotetradecanoylglycerol → CMP + 2 H+ + Diisotetradecanoylphosphatidylserine in the cytosol. isotetradecanoyl-CDPdiacylglycerol-serine O-phosphatidyltransferase (EC 2.7.8.8), encoded by MLG_RS02810.
- 2 H+ + Diisotetradecanoylphosphatidylserine ⇌ CO2 + Diisotetradecanoylphosphatidylethanolamine in the cytosol. isotetradecanoyl-phosphatidylserine decarboxylase (EC 4.1.1.65), encoded by MLG_RS04450.
- Glycerol-3-phosphate + CDP-1,2-diisotetradecanoylglycerol ⇌ CMP + Diisotetradecanoylphosphatidylglycerophosphate in the cytosol. isotetradecanoyl-CDPdiacylglycerol:sn-glycerol-3-phosphate 3-phosphatidyltransferase (EC 2.7.8.5), encoded by MLG_RS06955.
- H2O + Diisotetradecanoylphosphatidylglycerophosphate → Phosphate + H+ + Diisotetradecanoylphosphatidylglycerol in the cytosol. isotetradecanoyl-Phosphatidylglycerophosphate phosphohydrolase (EC 3.1.3.27), encoded by MLG_RS01960.
- Glycerol-3-phosphate + fa1coa → CoA + 1-isotetradecanoyl-sn-glycerol 3-phosphate in the cytosol. isotetradecanoyl-glycerol-3-phosphate O-acyltransferase (EC 2.3.1.15), encoded by MLG_RS12750 and MLG_RS07270.
- CoA + 2 H+ + 15-methyl-hexa-decanoyl-ACP ⇌ fa11coa + ACP in the cytosol. 15-methyl-hexa-decanoyl-ACP:[acyl-carrier-protein] transferase (EC 2.3.1.0), encoded by MLG_RS07260.
- Glycerol-3-phosphate + fa11coa → CoA + 1-isoheptadecanoyl-sn-glycerol 3-phosphate in the cytosol. isoheptadecanoyl-glycerol-3-phosphate O-acyltransferase (EC 2.3.1.15), encoded by MLG_RS12750 and MLG_RS07270.
- fa11coa + 1-isoheptadecanoyl-sn-glycerol 3-phosphate → CoA + H+ + 1,2-diisoheptadecanoyl-sn-glycerol 3-phosphate in the cytosol. isoheptadecanoyl-1-acylglycerol-3-phosphate O-acyltransferase (EC 2.3.1.51), encoded by MLG_RS00055.
- CTP + 1,2-diisoheptadecanoyl-sn-glycerol 3-phosphate ⇌ PPi + H+ + CDP-1,2-diisoheptadecanoylglycerol in the cytosol. isoheptadecanoyl-phosphatidate cytidylyltransferase (EC 2.7.7.41), encoded by MLG_RS09445.
- L-Serine + CDP-1,2-diisoheptadecanoylglycerol → CMP + 2 H+ + Diisoheptadecanoylphosphatidylserine in the cytosol. isoheptadecanoyl-CDPdiacylglycerol-serine O-phosphatidyltransferase (EC 2.7.8.8), encoded by MLG_RS02810.
- 2 H+ + Diisoheptadecanoylphosphatidylserine ⇌ CO2 + Diisoheptadecanoylphosphatidylethanolamine in the cytosol. isoheptadecanoyl-phosphatidylserine decarboxylase (EC 4.1.1.65), encoded by MLG_RS04450.
- Glycerol-3-phosphate + CDP-1,2-diisoheptadecanoylglycerol ⇌ CMP + Diisoheptadecanoylphosphatidylglycerophosphate in the cytosol. isoheptadecanoyl-CDPdiacylglycerol:sn-glycerol-3-phosphate 3-phosphatidyltransferase (EC 2.7.8.5), encoded by MLG_RS06955.
- H2O + Diisoheptadecanoylphosphatidylglycerophosphate → Phosphate + H+ + Diisoheptadecanoylphosphatidylglycerol in the cytosol. isoheptadecanoyl-Phosphatidylglycerophosphate phosphohydrolase (EC 3.1.3.27), encoded by MLG_RS01960.
- Isovaleryl-CoA + ACP ⇌ CoA + H+ + isovaleryl-ACP in the cytosol. 3-methylbutanoyl-CoA:[acyl-carrier-protein] transferase (EC 2.3.1.0), encoded by MLG_RS07260.
- Malonyl-acyl-carrierprotein- + isovaleryl-ACP → CO2 + ACP + 5-methyl-3-oxo-hexanoyl-ACP in the cytosol. 3-methylbutanoyl-ACP:malonyl-[acyl-carrier-protein] C-acyltransferase (decarboxylating) (EC 2.3.1.0), encoded by MLG_RS07265 and MLG_RS07245.
- NADPH + H+ + 5-methyl-3-oxo-hexanoyl-ACP ⇌ NADP + 5-methyl-3-hydroxy-hexanoyl-ACP in the cytosol. 5-methyl-3-oxo-hexanoyl-ACP:NADP+ oxidoreductase (EC 1.1.1.0), encoded by MLG_RS06750 and MLG_RS05100 and MLG_RS12565 and MLG_RS07255.
- 5-methyl-3-hydroxy-hexanoyl-ACP → H2O + 5-methyl-trans-hex-2-enoyl-ACP in the cytosol. 5-methyl-3-hydroxy-hexanoyl-ACP hydro-lyase (EC 4.2.1.0), no gene assigned.
- NADH + H+ + 5-methyl-trans-hex-2-enoyl-ACP → NAD + 5-methyl-hexanoyl-ACP in the cytosol. 5-methyl-trans-hex-2-enoyl-ACP:NAD+ oxidoreductase (A-specific) (EC 1.3.1.0), encoded by MLG_RS11530 and MLG_RS12020.
- Malonyl-acyl-carrierprotein- + 5-methyl-hexanoyl-ACP → CO2 + ACP + 7-methyl-3-oxo-octanoyl-ACP in the cytosol. 5-methyl-hexanoyl-ACP:malonyl-[acyl-carrier-protein] C-acyltransferase (decarboxylating) (EC 2.3.1.0), encoded by MLG_RS07265 and MLG_RS07245.
- NADPH + H+ + 7-methyl-3-oxo-octanoyl-ACP ⇌ NADP + 7-methyl-3-hydroxy-octanoyl-ACP in the cytosol. 7-methyl-3-oxo-octanoyl-ACP:NADP+ oxidoreductase (EC 1.1.1.0), encoded by MLG_RS06750 and MLG_RS05100 and MLG_RS12565 and MLG_RS07255.
- 7-methyl-3-hydroxy-octanoyl-ACP → H2O + 7-methyl-trans-oct-2-enoyl-ACP in the cytosol. 7-methyl-3-hydroxy-octanoyl-ACP hydro-lyase (EC 4.2.1.0), no gene assigned.
- NADH + H+ + 7-methyl-trans-oct-2-enoyl-ACP → NAD + 7-methyl-octanoyl-ACP in the cytosol. 7-methyl-trans-oct-2-enoyl-ACP:NAD+ oxidoreductase (A-specific) (EC 1.3.1.0), encoded by MLG_RS11530 and MLG_RS12020.
- Malonyl-acyl-carrierprotein- + 7-methyl-octanoyl-ACP → CO2 + ACP + 9-methyl-3-oxo-decanoyl-ACP in the cytosol. 7-methyl-octanoyl-ACP:malonyl-[acyl-carrier-protein] C-acyltransferase (decarboxylating) (EC 2.3.1.0), encoded by MLG_RS07265 and MLG_RS07245.
- NADPH + H+ + 9-methyl-3-oxo-decanoyl-ACP ⇌ NADP + 9-methyl-3-hydroxy-decanoyl-ACP in the cytosol. 9-methyl-3-oxo-decanoyl-ACP:NADP+ oxidoreductase (EC 1.1.1.0), encoded by MLG_RS06750 and MLG_RS05100 and MLG_RS12565 and MLG_RS07255.
- 9-methyl-3-hydroxy-decanoyl-ACP → H2O + 9-methyl-trans-dec-2-enoyl-ACP in the cytosol. 9-methyl-3-hydroxy-decanoyl-ACP hydro-lyase (EC 4.2.1.0), no gene assigned.
- NADH + H+ + 9-methyl-trans-dec-2-enoyl-ACP → NAD + 9-methyl-decanoyl-ACP in the cytosol. 9-methyl-trans-dec-2-enoyl-ACP:NAD+ oxidoreductase (A-specific) (EC 1.3.1.0), encoded by MLG_RS11530 and MLG_RS12020.
- Malonyl-acyl-carrierprotein- + 9-methyl-decanoyl-ACP → CO2 + ACP + 11-methyl-3-oxo-dodecanoyl-ACP in the cytosol. 9-methyl-decanoyl-ACP:malonyl-[acyl-carrier-protein] C-acyltransferase (decarboxylating) (EC 2.3.1.0), encoded by MLG_RS07265 and MLG_RS07245.
- NADPH + H+ + 11-methyl-3-oxo-dodecanoyl-ACP ⇌ NADP + 11-methyl-3-hydroxy-dodecanoyl-ACP in the cytosol. 11-methyl-3-oxo-dodecanoyl-ACP:NADP+ oxidoreductase (EC 1.1.1.0), encoded by MLG_RS06750 and MLG_RS05100 and MLG_RS12565 and MLG_RS07255.
- 11-methyl-3-hydroxy-dodecanoyl-ACP → H2O + 11-methyl-trans-dodec-2-enoyl-ACP in the cytosol. 11-methyl-3-hydroxy-dodecanoyl-ACP hydro-lyase (EC 4.2.1.0), no gene assigned.
- NADH + H+ + 11-methyl-trans-dodec-2-enoyl-ACP → NAD + 11-methyl-dodecanoyl-ACP in the cytosol. 11-methyl-trans-dodec-2-enoyl-ACP:NAD+ oxidoreductase (A-specific) (EC 1.3.1.0), encoded by MLG_RS11530 and MLG_RS12020.
- Malonyl-acyl-carrierprotein- + 11-methyl-dodecanoyl-ACP → CO2 + ACP + 13-methyl-3-oxo-tetra-decanoyl-ACP in the cytosol. 11-methyl-dodecanoyl-ACP:malonyl-[acyl-carrier-protein] C-acyltransferase (decarboxylating) (EC 2.3.1.0), encoded by MLG_RS07265 and MLG_RS07245.
- NADPH + H+ + 13-methyl-3-oxo-tetra-decanoyl-ACP ⇌ NADP + 13-methyl-3-hydroxy-tetra-decanoyl-ACP in the cytosol. 13-methyl-3-oxo-tetra-decanoyl-ACP:NADP+ oxidoreductase (EC 1.1.1.0), encoded by MLG_RS06750 and MLG_RS05100 and MLG_RS12565 and MLG_RS07255.
- 13-methyl-3-hydroxy-tetra-decanoyl-ACP → H2O + 13-methyl-trans-tetra-dec-2-enoyl-ACP in the cytosol. 13-methyl-3-hydroxy-tetra-decanoyl-ACP hydro-lyase (EC 4.2.1.0), no gene assigned.
- NADH + H+ + 13-methyl-trans-tetra-dec-2-enoyl-ACP → NAD + 13-methyl-tetra-decanoyl-ACP in the cytosol. 13-methyl-trans-tetra-dec-2-enoyl-ACP:NAD+ oxidoreductase (A-specific) (EC 1.3.1.0), encoded by MLG_RS11530 and MLG_RS12020.
- Malonyl-acyl-carrierprotein- + 13-methyl-tetra-decanoyl-ACP → CO2 + ACP + 15-methyl-3-oxo-hexa-decanoyl-ACP in the cytosol. 13-methyl-tetra-decanoyl-ACP:malonyl-[acyl-carrier-protein] C-acyltransferase (decarboxylating) (EC 2.3.1.0), encoded by MLG_RS07265 and MLG_RS07245.
- NADPH + H+ + 15-methyl-3-oxo-hexa-decanoyl-ACP ⇌ NADP + 15-methyl-3-hydroxy-hexa-decanoyl-ACP in the cytosol. 15-methyl-3-oxo-hexa-decanoyl-ACP:NADP+ oxidoreductase (EC 1.1.1.0), encoded by MLG_RS06750 and MLG_RS05100 and MLG_RS12565 and MLG_RS07255.
- 15-methyl-3-hydroxy-hexa-decanoyl-ACP → H2O + 15-methyl-trans-hexa-dec-2-enoyl-ACP in the cytosol. 15-methyl-3-hydroxy-hexa-decanoyl-ACP hydro-lyase (EC 4.2.1.0), no gene assigned.
- NADH + H+ + 15-methyl-trans-hexa-dec-2-enoyl-ACP → NAD + 15-methyl-hexa-decanoyl-ACP in the cytosol. 15-methyl-trans-hexa-dec-2-enoyl-ACP:NAD+ oxidoreductase (A-specific) (EC 1.3.1.0), encoded by MLG_RS11530 and MLG_RS12020.
- NADPH + H+ + 4-methyl-3-oxo-pentanoyl-ACP ⇌ NADP + 4-methyl-3-hydroxy-pentanoyl-ACP in the cytosol. 4-methyl-3-oxo-pentanoyl-ACP:NADP+ oxidoreductase (EC 1.1.1.0), encoded by MLG_RS06750 and MLG_RS05100 and MLG_RS12565 and MLG_RS07255.
- NADPH + H+ + 4-methyl-3-oxo-hexanoyl-ACP ⇌ NADP + 4-methyl-3-hydroxy-hexanoyl-ACP in the cytosol. 4-methyl-3-oxo-hexanoyl-ACP:NADP+ oxidoreductase (EC 1.1.1.0), encoded by MLG_RS06750 and MLG_RS05100 and MLG_RS12565 and MLG_RS07255.
- 4-methyl-3-hydroxy-hexanoyl-ACP → H2O + 4-methyl-trans-hex-2-enoyl-ACP in the cytosol. 4-methyl-3-hydroxy-hexanoyl-ACP hydro-lyase (EC 4.2.1.0), no gene assigned.
- NADH + H+ + 4-methyl-trans-hex-2-enoyl-ACP → NAD + 4-methyl-hexanoyl-ACP in the cytosol. 4-methyl-trans-hex-2-enoyl-ACP:NAD+ oxidoreductase (A-specific) (EC 1.3.1.0), encoded by MLG_RS11530 and MLG_RS12020.
- Malonyl-acyl-carrierprotein- + 4-methyl-hexanoyl-ACP → CO2 + ACP + 6-methyl-3-oxo-octanoyl-ACP in the cytosol. 4-methyl-hexanoyl-ACP:malonyl-[acyl-carrier-protein] C-acyltransferase (decarboxylating) (EC 2.3.1.0), encoded by MLG_RS07265 and MLG_RS07245.
- NADPH + H+ + 6-methyl-3-oxo-octanoyl-ACP ⇌ NADP + 6-methyl-3-hydroxy-octanoyl-ACP in the cytosol. 6-methyl-3-oxo-octanoyl-ACP:NADP+ oxidoreductase (EC 1.1.1.0), encoded by MLG_RS06750 and MLG_RS05100 and MLG_RS12565 and MLG_RS07255.